Psychrobacter_sp_S38_bc33_testmultiplegenomes (TheMEMOLab/SalmonMicrobialGenomeAtlas_SMGA), a genome-scale metabolic model of an organism or community that the file does not name: subsystems with one or two reactions

- D-ribulose 5-phosphate(2-) ⇌ D-Arabinose 5-phosphate in the cytosol. arabinose-5-phosphate isomerase (EC 5.3.1.13), encoded by Psychrobacter_sp._S38_bc33__testmultiplegenomes.RAST.CDS.2760.
- H2O + 2 NAD+ + UDPglucose ⇌ 3 H+ + 2 NADH + UDP-D-glucuronate in the cytosol. UDPglucoseNAD+ oxidoreductase, encoded by Psychrobacter_sp._S38_bc33__testmultiplegenomes.RAST.CDS.2259 or Psychrobacter_sp._S38_bc33__testmultiplegenomes.RAST.CDS.1232.
Subsystem: Pentose and glucuronate interconversions

- Benzamide + H2O → benzoate + Ammonium in the cytosol. Acylamide aminohydrolase, encoded by Psychrobacter_sp._S38_bc33__testmultiplegenomes.RAST.CDS.2415 or Psychrobacter_sp._S38_bc33__testmultiplegenomes.RAST.CDS.2940.
Subsystem: Aminobenzoate degradation

- hydroxymethylglutathione + NAD+ ⇌ S-formylglutathionate(1-) + H+ + NADH in the cytosol. formaldehyde dehydrogenase (EC 1.1.1, 1.1.1.284), encoded by Psychrobacter_sp._S38_bc33__testmultiplegenomes.RAST.CDS.533.
- S-(hydroxymethyl)glutathione(1-) + NADP+ ⇌ S-formylglutathionate(1-) + H+ + NADPH in the cytosol. S-(hydroxymethyl)glutathione:NADP+ oxidoreductase, encoded by Psychrobacter_sp._S38_bc33__testmultiplegenomes.RAST.CDS.533.
Subsystem: Methane metabolism

- D-Fructose 1-phosphate ⇌ Dihydroxyacetone phosphate + D-Glyceraldehyde in the cytosol. D-Fructose 1-Phosphate D-Glyceraldehyde-3-Phosphate-Lyase (EC 4.1.2.13), encoded by Psychrobacter_sp._S38_bc33__testmultiplegenomes.RAST.CDS.235.
- D-Mannose 1-phosphate ⇌ D-Mannose 6-phosphate in the cytosol. Phosphomannomutase (EC 5.4.2.8), encoded by Psychrobacter_sp._S38_bc33__testmultiplegenomes.RAST.CDS.1233 or Psychrobacter_sp._S38_bc33__testmultiplegenomes.RAST.CDS.1749.
Subsystem: Fructose and mannose metabolism

- dTTP + D-Glucose 1-phosphate + H+ → dTDP-glucose(2-) + Diphosphate in the cytosol. Glucose-1-Phosphate Thymidylyltransferase (EC 2.7.7.24), no gene assigned.
- dTDP-glucose(2-) → dTDP-4-dehydro-6-deoxy-alpha-D-glucose(2-) + H2O in the cytosol. DTDPglucose 4, 6-Dehydratase (EC 4.2.1.46), no gene assigned.
Subsystem: Nucleotide sugar metabolism

- D-Glucose 1-phosphate + H+ + UTP ⇌ Diphosphate + UDPglucose in the cytosol. UTP-Glucose-1-Phosphate Uridylyltransferase, encoded by Psychrobacter_sp._S38_bc33__testmultiplegenomes.RAST.CDS.1230.
- UDPglucose ⇌ UDP-D-galactose(2-) in the cytosol. UDPglucose 4-Epimerase (EC 5.1.3.2), encoded by Psychrobacter_sp._S38_bc33__testmultiplegenomes.RAST.CDS.1229 or Psychrobacter_sp._S38_bc33__testmultiplegenomes.RAST.CDS.2328.
Subsystem: Galactose metabolism

- CO2 + H2O ⇌ H+ + Bicarbonate in the cytosol. Carboxylic Acid Dissociation, encoded by Psychrobacter_sp._S38_bc33__testmultiplegenomes.RAST.CDS.1376.
Subsystem: Miscellaneous

- Mercury + NADP+ ⇌ H+ + Hg2+ + NADPH in the cytosol. Hg:NADP+ oxidoreductase, encoded by Psychrobacter_sp._S38_bc33__testmultiplegenomes.RAST.CDS.2929 or Psychrobacter_sp._S38_bc33__testmultiplegenomes.RAST.CDS.2520.
Subsystem: Inorganic ion metabolism

- 3-Hydroxy-3-(4-methylpent-3-en-1-yl)glutaryl-CoA ⇌ 7-Methyl-3-oxo-6-octenoyl-CoA + Acetate in the cytosol. 3-hydroxy-3-(4-methylpent-3-en-1-yl)glutaryl-CoA acetate-lyase, encoded by Psychrobacter_sp._S38_bc33__testmultiplegenomes.RAST.CDS.1489.
Subsystem: Geraniol degradation

- H2O + Isochorismate → 2,3-Dihydro-2,3-dihydroxybenzoate + Pyruvate in the cytosol. isochorismatase (EC 3.3.2.1), encoded by Psychrobacter_sp._S38_bc33__testmultiplegenomes.RAST.CDS.1151 or Psychrobacter_sp._S38_bc33__testmultiplegenomes.RAST.CDS.838.
Subsystem: Biosynthesis of siderophore group nonribosomal peptides

- NADH + 2 Nitric oxide + 2 O2 → H+ + NAD+ + 2 Nitrate in the cytosol. nitric oxide dioxygenase (EC 1.14.12.17), encoded by Psychrobacter_sp._S38_bc33__testmultiplegenomes.RAST.CDS.116.
- NADPH + 2 Nitric oxide + 2 O2 → H+ + NADP+ + 2 Nitrate in the cytosol. nitric oxide dioxygenase (EC 1.14.12.17), encoded by Psychrobacter_sp._S38_bc33__testmultiplegenomes.RAST.CDS.116.
Subsystem: Nitrogen metabolism

- H2O + Diphosphate → H+ + 2 phosphate in the cytosol. Inorganic Diphosphatase (EC 3.6.1.1), encoded by Psychrobacter_sp._S38_bc33__testmultiplegenomes.RAST.CDS.2137.
Subsystem: Oxidative phosphorylation

- NADP+ + Protein dithiol ⇌ H+ + NADPH + Protein disulfide in the cytosol. NADPH protein-disulfide oxidoreductase, encoded by Psychrobacter_sp._S38_bc33__testmultiplegenomes.RAST.CDS.1395 or Psychrobacter_sp._S38_bc33__testmultiplegenomes.RAST.CDS.1396.
- H2O + Peptide-L-methionine + Oxidized thioredoxin ⇌ Peptide-L-methionine (R)-S-oxide + Reduced thioredoxin in the cytosol. Peptide-methionine thioredoxin-disulfide S-oxidoreductase, encoded by Psychrobacter_sp._S38_bc33__testmultiplegenomes.RAST.CDS.225 or Psychrobacter_sp._S38_bc33__testmultiplegenomes.RAST.CDS.2676.
Subsystem: Others

- ATP + Lipoate ⇌ lipoyl-AMP(1-) + Diphosphate in the cytosol. RE1944 (EC 2.7.7.63, 6.3.1.20), encoded by Psychrobacter_sp._S38_bc33__testmultiplegenomes.RAST.CDS.1320.
Subsystem: Lipoate metabolism

- ATP + H2O + selenomethionine → phosphate + Diphosphate + Se-Adenosylselenomethionine in the cytosol. Selenomethionine Adenosyltransferase (EC 2.5.1.6), encoded by Psychrobacter_sp._S38_bc33__testmultiplegenomes.RAST.CDS.68.
- ATP + H2O + Selenide → AMP + phosphate + Selenophosphate in the cytosol. Selenophosphate Synthase (EC 2.7.9.3), encoded by Psychrobacter_sp._S38_bc33__testmultiplegenomes.RAST.CDS.194.
Subsystem: Selenoamino acid metabolism

- N-[(R)-pantothenoyl]-L-cysteinate + ATP ⇌ N-((R)-4-Phosphopantothenoyl)-L-cysteine + ADP + H+ in the cytosol. ATP:Pantothenate 4-Phosphotransferase (EC 2.7.1.33), encoded by Psychrobacter_sp._S38_bc33__testmultiplegenomes.RAST.CDS.1492.
Subsystem: CoA catabolism